GSMM_BcAH187_C3 (1) (jplfaria/play): Aromatic Compounds Degradation, B Ketoadipate pathway
Organism: an organism or community that the file does not name
5 reactions and 2 genes.
The model file names no subsystems; reactions are grouped by the subsystem or pathway that their identifiers have in BiGG, VMH, KEGG or MetaCyc, so a group may be only a fragment of its pathway.

1. 4 hydroxybenzoate NADPHoxygen oxidoreductase  3 hydroxylating (4HBHYOX), EC 1.14.13.33
   4-Hydroxybenzoate + H+ + NADPH + O2 → H2O + NADP+ + 3,4-Dihydroxybenzoate  (cytosol)

2. Protocatechuate 3 4 dioxygenase (PCADYOX), EC 1.13.11.3
   O2 + 3,4-Dihydroxybenzoate → 2 H+ + Cis,cis-Butadiene-1,2,4-tricarboxylate  (cytosol)

3. MUCCY kt (MUCCY_kt), EC 5.5.1.2
   H+ + Cis,cis-Butadiene-1,2,4-tricarboxylate → 4-Carboxymuconolactone  (cytosol)

4. 3-oxoadipate enol-lactone hydrolase (OXOAEL), EC 3.1.1.24
   H2O + 5-Oxo-4,5-dihydrofuran-2-acetate → H+ + 3-Oxoadipate  (cytosol)
   Genes: G_WP_000136593_1 or G_WP_000600658_1

5. 3-oxoadipate CoA-transferase (3OADPCOAT), EC 2.8.3.6
   Succinyl-CoA + 3-Oxoadipate → 3-Oxoadipyl-CoA + Succinate  (cytosol)